Cysteine Metabolism in an organism or community that the file does not name
Subsystem of SRR9274664.asm1 (Gibbons-Lab/2021_microbiome_course_data), a genome-scale metabolic model of an organism or community that the file does not name. It holds 16 reactions and 23 genes.
The model file names no subsystems; reactions are grouped by the subsystem or pathway that their identifiers have in BiGG, VMH, KEGG or MetaCyc, so a group may be only a fragment of its pathway.

reaction | equation | compartment | EC | gene rule | PMID
3SALATAi: 3-sulfino-alanine transaminase (irreversible) | 3-Sulfino-L-alanine + 2-Oxoglutarate + H+ <=> 3-Sulfinopyruvate + L-Glutamate | cytosol | 2.6.1.1 | k141_44_120 or k141_9_576 | -
AMPTASECG: Alanyl aminopeptidase (cys-gly) | Cys Gly + H2O => L-Cysteine + Glycine | cytosol | 3.4.11.1, 3.4.11.2, 3.4.11.23, 3.4.13.-, 3.4.13.18 | k141_38_72 or k141_39_243 or k141_41_65 or (k141_13_42 and k141_37_46) | -
CYSDS: Cysteine Desulfhydrase | L-Cysteine + H2O => Hydrogen sulfide + Ammonium + Pyruvate | cytosol | 4.4.1.1, 4.4.1.28, 4.4.1.8 | k141_32_18 or k141_39_223 or k141_5_5 or k141_5_98 | -
CYSS: Cysteine synthase | O-Acetyl-L-serine + Hydrogen sulfide => Acetate + L-Cysteine + H+ | cytosol | 2.5.1.47, 2.5.1.65 | k141_17_51 or k141_5_5 or k141_9_72 | -
CYSTA: Cysteine transaminase | 2-Oxoglutarate + L-Cysteine => L-Glutamate + Mercaptopyruvate | cytosol | 2.6.1.1, 2.6.1.3 | k141_44_120 or k141_9_576 | -
CYSS_2: Cysteine synthase | O-Acetyl-L-serine + Hydrogen sulfide => Acetate + L-Cysteine + H+ | cytosol | 2.5.1.47, 2.5.1.65 | k141_9_72 | -
ASPA2 | 3-Sulfino-L-alanine + 2-Oxoglutarate + H+ => 3-Sulfinopyruvate + L-Glutamate | cytosol | - | k141_9_576 | -
SADT2: Sulfate adenyltransferase | ATP + GTP + H2O + Sulfate => Adenosine 5'-phosphosulfate + GDP + Phosphate + Diphosphate | cytosol | 2.7.7.4 | k141_5_179 and k141_5_180 | -
ADSK: Adenylyl-sulfate kinase | Adenosine 5'-phosphosulfate + ATP => ADP + H+ + 3'-Phosphoadenylyl sulfate | cytosol | 2.7.1.25 | k141_5_178 or k141_5_180 or (k141_5_179 and k141_5_180) | -
PAPSR: Phosphoadenylyl-sulfate reductase (thioredoxin) | 3'-Phosphoadenylyl sulfate + Reduced thioredoxin => 2 H+ + Adenosine 3',5'-bisphosphate + Sulfite + Oxidized thioredoxin | cytosol | 1.8.4.8 | k141_16_276 or k141_21_15 or k141_5_107 | -
BPNT: 3',5'-bisphosphate nucleotidase | H2O + Adenosine 3',5'-bisphosphate => AMP + Phosphate | cytosol | 3.1.3.7, 3.1.3.97 | k141_5_176 | -
SULR: Sulfite reductase (NADPH2) | 5 H+ + 3 Nicotinamide adenine dinucleotide phosphate - reduced + Sulfite => 3 H2O + Hydrogen sulfide + 3 Nicotinamide adenine dinucleotide phosphate | cytosol | 1.8.1.2 | k141_17_10 or k141_54_280 | -
SERAT: Serine O-acetyltransferase | Acetyl-CoA + L-Serine <=> O-Acetyl-L-serine + Coenzyme A | cytosol | 2.3.1.30 | k141_9_71 | -
AHSERL4: Cysteine synthase  Thiosulfate | O-Acetyl-L-serine + Reduced thioredoxin + Thiosulfate => Acetate + L-Cysteine + H+ + Sulfite + Oxidized thioredoxin | cytosol | 2.5.1.47, 2.5.1.49, 4.2.99.8 | k141_5_5 or k141_9_72 | -
SLCYSS: O-acetyl-L-serine sulfhydrylase | O-Acetyl-L-serine + Thiosulfate => Acetate + S-Sulfo-L-cysteine | cytosol | 2.5.1.47 | k141_39_223 or k141_9_72 | -
SCYSSL: S-sulfo-L-cysteine sulfite lyase | 2 Reduced glutathione + S-Sulfo-L-cysteine => L-Cysteine + Oxidized glutathione + H+ + Sulfite | cytosol | - | - | -

Genes: k141_44_120, k141_9_576, k141_5_178, k141_5_180, k141_5_179, k141_5_5, k141_9_72, k141_38_72, k141_39_243, k141_41_65, k141_13_42, k141_37_46, k141_5_176, k141_32_18, k141_39_223, k141_5_98, k141_17_51, k141_16_276, k141_21_15, k141_5_107, k141_9_71, k141_17_10, k141_54_280